Pentose phosphate pathway in Lactobacillus acidophilus
Subsystem of Lactobacillus acidophilus strain FSI4 (Tjmoutinho/Lactobacillus), a genome-scale metabolic model of Lactobacillus acidophilus. It holds 16 reactions and 17 genes.
The model file names no subsystems; reactions are grouped by the subsystem or pathway that their identifiers have in BiGG, VMH, KEGG or MetaCyc, so a group may be only a fragment of its pathway.

1. beta-D-Glucose:NAD+ 1-oxoreductase, EC 1.1.1.118, 1.1.1.47
   NAD + beta-D-Glucose <-> NADH + H+ + Gluconolactone  (cytosol)
   Genes: 1579_._28_._peg_._1073 or 1579_._28_._peg_._1073

2. beta-D-Glucose:NADP+ 1-oxoreductase, EC 1.1.1.119, 1.1.1.47
   NADP + beta-D-Glucose <-> NADPH + H+ + Gluconolactone  (cytosol)
   Genes: 1579_._28_._peg_._1073 or 1579_._28_._peg_._1073

3. ATP:D-ribose 5-phosphotransferase, EC 2.7.1.15
   ATP + D-Ribose <-> ADP + H+ + ribose-5-phosphate  (cytosol)
   Genes: 1579_._28_._peg_._1444 or 1579_._28_._peg_._573

4. ATP:D-ribose-5-phosphate diphosphotransferase, EC 2.7.6.1
   ATP + ribose-5-phosphate <-> AMP + H+ + PRPP  (cytosol)
   Genes: 1579_._28_._peg_._129 or 1579_._28_._peg_._216

5. Sedoheptulose-7-phosphate:D-glyceraldehyde-3-phosphate glycolaldehyde transferase, EC 2.2.1.1
   Glyceraldehyde3-phosphate + Sedoheptulose7-phosphate <-> ribose-5-phosphate + D-Xylulose5-phosphate  (cytosol)
   Genes: 1579_._28_._peg_._1449 or 1579_._28_._peg_._1448

6. D-Ribose 1,5-phosphomutase, EC 5.4.2.2, 5.4.2.7
   Ribose 1-phosphate <-> ribose-5-phosphate  (cytosol)
   Genes: 1579_._28_._peg_._1817

7. D-Ribulose-5-phosphate 3-epimerase, EC 5.1.3.1
   D-Ribulose5-phosphate <-> D-Xylulose5-phosphate  (cytosol)
   Genes: 1579_._28_._peg_._1278

8. D-Xylulose 5-phosphate D-glyceraldehyde-3-phosphate-lyase (adding phosphate; acetyl-phosphate-forming), EC 4.1.2.22, 4.1.2.9
   Phosphate + D-Xylulose5-phosphate -> H2O + Glyceraldehyde3-phosphate + Acetylphosphate  (cytosol)
   Genes: 1579_._28_._peg_._586

9. 2-deoxy-D-ribose-5-phosphate acetaldehyde-lyase (D-glyceraldehyde-3-phosphate-forming), EC 4.1.2.4
   deoxyribose-5-phosphate <-> Acetaldehyde + Glyceraldehyde3-phosphate  (cytosol)
   Genes: 1579_._28_._peg_._386

10. ATP:2-dehydro-3-deoxy-D-gluconate 6-phosphotransferase, EC 2.7.1.178, 2.7.1.45
   ATP + 2-keto-3-deoxygluconate <-> ADP + H+ + 2-Keto-3-deoxy-6-phosphogluconate  (cytosol)
   Genes: 1579_._28_._peg_._1828

11. ATP:(R)-glycerate 2-phosphotransferase, EC 2.7.1.-, 2.7.1.165, 2.7.1.31
   ATP + Glycerate <-> ADP + H+ + 2-Phospho-D-glycerate  (cytosol)
   Genes: 1579_._28_._peg_._982

12. Deoxyribokinase, EC 2.7.1.15
   ADP + H+ + deoxyribose-5-phosphate <-> ATP + Thyminose  (cytosol)
   Genes: 1579_._28_._peg_._1444 or 1579_._28_._peg_._573

13. ATP:D-Gluconate 6-phosphotransferase, EC 2.7.1.12
   ATP + GLCN <-> ADP + H+ + 6-Phospho-D-gluconate  (cytosol)
   Genes: 1579_._28_._peg_._349 or 1579_._28_._peg_._349

14. 6-Phospho-D-gluconate:NADP+ 2-oxidoreductase (decarboxylating), EC 1.1.1.351, 1.1.1.44
   NADP + 6-Phospho-D-gluconate -> NADPH + CO2 + D-Ribulose5-phosphate  (cytosol)
   Genes: 1579_._28_._peg_._1916

15. beta-D-Glucose-6-phosphate:NADP+ 1-oxoreductase, EC 1.1.1.49
   NADP + beta-D-Glucose 6-phosphate <-> NADPH + H+ + 6-phospho-D-glucono-1-5-lactone  (cytosol)
   Genes: 1579_._28_._peg_._407

16. 6-Phospho-D-glucono-1,5-lactone lactonohydrolase, EC 3.1.1.31
   H2O + 6-phospho-D-glucono-1-5-lactone -> H+ + 6-Phospho-D-gluconate  (cytosol)
   Genes: 1579_._28_._peg_._639